Inorganic Ion Transport and Metabolism in an organism or community that the file does not name
Subsystem of ZS_bin_21_pep (JianfengLiu1/Biohydrogen_GEMs_iMeta), a genome-scale metabolic model of an organism or community that the file does not name. It holds 14 reactions and 4 genes.
The model file names no subsystems; reactions are grouped by the subsystem or pathway that their identifiers have in BiGG, VMH, KEGG or MetaCyc, so a group may be only a fragment of its pathway.

reaction | equation | compartment | EC | gene rule | PMID
CAt6pp: Calcium / sodium antiporter (1:1) | Calcium [cytosol] + Sodium [periplasm] <=> Calcium [periplasm] + Sodium [cytosol] | several | - | - | -
FE3DCITexs: Dicitrate Fe(III) binding (spontaneous) | 2 Citrate + Iron (Fe3+) => Fe(III)dicitrate | extracellular space | - | none (spontaneous) | -
H2SO: Hydrogen sulfide oxidation | Hydrogen sulfide + 2 O2 => 2 H+ + Sulfate | cytosol | - | none (spontaneous) | -
MG2uabcpp: Magnesium (Mg+2) ABC transporter (ubtake, periplasm) | ATP [cytosol] + H2O [cytosol] + Magnesium [periplasm] => ADP [cytosol] + H+ [cytosol] + Magnesium [cytosol] + Phosphate [cytosol] | several | 3.6.3.2 | ZS_bin_21_GM000774 | -
NH4tpp: Ammonia reversible transport (periplasm) | Ammonium [periplasm] <=> Ammonium [cytosol] | several | - | none (spontaneous) | -
O2tpp: O2 transport via diffusion (periplasm) | O2 [periplasm] <=> O2 [cytosol] | several | - | none (spontaneous) | -
PIuabcpp: Phosphate transport via ABC system (uptake, periplasm) | ATP [cytosol] + H2O [cytosol] + Phosphate [periplasm] => ADP [cytosol] + H+ [cytosol] + 2 Phosphate [cytosol] | several | 3.6.3.27 | ZS_bin_21_GM000856 | -
FEROc: Ferroxidase | 4 Fe2+ + 4 H+ + O2 => 4 Iron (Fe3+) + 2 H2O | cytosol | 1.16.3.1 | - | -
CD2t3pp: Cadmium (Cd+2) transport out via proton antiport (periplasm) | Cadmium [cytosol] + H+ [periplasm] => Cadmium [periplasm] + H+ [cytosol] | several | - | ZS_bin_21_GM000554 | -
CD2tpp: Cadmium (+2) transport in via permease (no H+) | Cadmium [periplasm] => Cadmium [cytosol] | several | - | - | -
COBALT2t3pp: Cobalt (Co+2) transport out via proton antiport (periplasm) | Co2+ [cytosol] + H+ [periplasm] => Co2+ [periplasm] + H+ [cytosol] | several | - | ZS_bin_21_GM000554 | -
Cobalt2abcppI: Cobalt II transport via ABC system periplasm I | ATP [cytosol] + Co2+ [periplasm] + H2O [cytosol] => ADP [cytosol] + Co2+ [cytosol] + H+ [cytosol] + Phosphate [cytosol] | several | - | ZS_bin_21_GM000220 | -
NI2t3pp: Nickle (Ni+2) transport out via proton antiport (periplasm) | H+ [periplasm] + Nickel [cytosol] => H+ [cytosol] + Nickel [periplasm] | several | - | ZS_bin_21_GM000554 | -
NI2uabcpp: Nickel transport via ABC system (uptake, periplasm) | ATP [cytosol] + H2O [cytosol] + Nickel [periplasm] => ADP [cytosol] + H+ [cytosol] + Nickel [cytosol] + Phosphate [cytosol] | several | 3.6.3.24 | ZS_bin_21_GM000220 | -

Genes: ZS_bin_21_GM000554, ZS_bin_21_GM000220, ZS_bin_21_GM000774, ZS_bin_21_GM000856